One subsystem of Model Exported from COBRA Toolbox (CarolinSchulte/bacteroid-metabolism), a genome-scale metabolic model of an organism or community that the file does not name: 17 reactions and 17 genes.

- H2O + phosphoserine -> Phosphate + L-Serine in the cytosol_0. L-O-Phosphoserine phosphohydrolase (EC 3.1.3.3), encoded by RL_RS16745. SerB essential for growth on minimal media according to Wheatley e al. 2017
- H2O + Glycine + 5-10-Methylenetetrahydrofolate <-> L-Serine + Tetrahydrofolate in the cytosol_0. serine hydroxymethyltransferase- SHMT (EC 2.1.2.1), encoded by RL_RS08395. GlyA detected in bacteroid proteome; insertions cause growth defects on minimal media according to Wheatley et al. 2017
- Acetyl-CoA + L-Serine -> CoA + O-Acetyl-L-serine in the cytosol_0. serine O-acetyltransferase (EC 2.3.1.30), encoded by RL_RS11450.
- Tetrahydrofolate + S-Aminomethyldihydrolipoylprotein -> NH3 + 5-10-Methylenetetrahydrofolate + Dihydrolipolprotein in the cytosol_0. S-aminomethyldihydrolipoylprotein:(6S)-tetrahydrofolate (EC 2.1.2.10), encoded by RL_RS13255. GcvT detected in bacteroid proteome
- NAD + Dihydrolipolprotein <-> NADH + H+ + Lipoylprotein in the cytosol_0. dihydrolipoylprotein:NAD+ oxidoreductase (EC 1.8.1.4), encoded by RL_RS11630 and RL_RS22840. LpdA1 and LpdA2 detected in bacteroid proteome; insertions in both genes cause growth defects on minimal media according to Wheatley et al. 2017
- Glycine + H+ + Lipoylprotein -> CO2 + S-Aminomethyldihydrolipoylprotein in the cytosol_0. glycine:lipoylprotein oxidoreductase (decarboxylating and (EC 1.4.4.2), encoded by RL_RS13265. GcvP detected in bacteroid proteome
- NAD + 3-Phosphoglycerate <-> NADH + H+ + 3-Phosphonooxypyruvate in the cytosol_0. 3-phospho-glycerate dehydrogenase (EC 1.1.1.95), encoded by RL_RS20430. Protein detected in bacteroid proteome; gene essential for growth on minimal media according to Wheatley et al. 2017
- 2-Oxoglutarate + phosphoserine <-> L-Glutamate + 3-Phosphonooxypyruvate in the cytosol_0. phosphoserine aminotransferase (EC 2.6.1.52), encoded by RL_RS20435. SerC detected in bacteroid proteome; gene essential for growth on minimal media according to Wheatley et al. 2017
- NAD + L-Homoserine <-> NADH + H+ + L-Aspartate4-semialdehyde in the cytosol_0. homoserine dehydrogenase (EC 1.1.1.3), encoded by RL_RS10880. Hom1 identified in bacteroid proteome; gene essential for growth on minimal media according to Wheatley et al. 2017
- ATP + L-Homoserine -> ADP + H+ + O-Phospho-L-homoserine in the cytosol_0. homoserine kinase (EC 2.7.1.39), encoded by RL_RS05355. ThrB identified in bacteroid proteome; gene essential for growth on minimal media according to Wheatley et al. 2017
- H2O + O-Phospho-L-homoserine -> Phosphate + L-Threonine in the cytosol_0. threonine synthase (EC 4.2.3.1), encoded by RL_RS05510. gene essential for growth on minimal media according to Wheatley et al. 2017
- L-Threonine <-> Glycine + Acetaldehyde in the cytosol_0. L-Threonine acetaldehyde-lyase (EC 4.1.2.5), encoded by RL_RS21085. LtaE detected in bacteroid proteome
- Acetyl-CoA + Glycine <-> CoA + L-2-Amino-acetoacetate in the cytosol_0. Succinyl-CoA:glycine C-succinyl-transferase(decarboxylating) (EC 2.3.1.29), encoded by RL_RS17545. Kbl detected in bacteroid proteome
- NAD + L-Threonine <-> NADH + H+ + L-2-Amino-acetoacetate in the cytosol_0. L-Threonine:NAD+ oxidoreductase (EC 1.1.1.103), encoded by RL_RS17540. Tdh detected in bacteroid proteome
- H+ + L-2-Amino-acetoacetate -> CO2 + Aminoacetone in the cytosol_0. L-2-amino-3-oxobutanoate decarboxylation (spontaneous) (EC 1.1.1.381), spontaneous (no gene).
- H2O + O2 + Aminoacetone -> NH3 + H2O2 + 2-Oxopropanal in the cytosol_0. Aminoacetone:oxygen oxidoreductase(deaminating)(flavin-containing) (EC 1.4.3.21), encoded by RL_RS15680.
- L-Threonine -> NH3 + 2-Oxobutyrate in the cytosol_0. threonine dehydratase (EC 4.3.1.19), encoded by RL_RS20910. TdcB1 detected in bacteroid proteome

Subsystem: Glycine, serine, threonine metabolism